A KEGG organism pathway
Organism: Paenilisteria newyorkensis (Prokaryotes > Bacteria > Bacilli > Paenilisteria) (part 1 of 2)
Derived from the reference map by orthology, which does not show that the pathway is active here.

## Reaction sequence 1
1) Pyruvate <=> (S)-2-Acetolactate. (S)-2-Acetolactate + CO2 <=> 2 Pyruvate (R00226, EC 2.2.1.6). Catalysed by acetolactate synthase I/II/III large subunit: ilvB (OTR81_14915); acetolactate synthase I/III small subunit: ilvN (OTR81_14920).
2) (S)-2-Acetolactate <=> 3-Hydroxy-3-methyl-2-oxobutanoic acid (R05071, EC 1.1.1.86). Catalysed by ketol-acid reductoisomerase: ilvC (OTR81_14925).
3) 3-Hydroxy-3-methyl-2-oxobutanoic acid <=> (R)-2,3-Dihydroxy-3-methylbutanoate. (R)-2,3-Dihydroxy-3-methylbutanoate + NADP+ <=> 3-Hydroxy-3-methyl-2-oxobutanoic acid + NADPH + H+ (R04440, EC 1.1.1.86). Catalysed by ketol-acid reductoisomerase: ilvC.
- Alternative to steps 2-3: (S)-2-Acetolactate => (R)-2,3-Dihydroxy-3-methylbutanoate. (R)-2,3-Dihydroxy-3-methylbutanoate + NADP+ <=> (S)-2-Acetolactate + NADPH + H+ (R04439, EC 1.1.1.86). Catalysed by ketol-acid reductoisomerase: ilvC.
4) (R)-2,3-Dihydroxy-3-methylbutanoate <=> 3-Methyl-2-oxobutanoic acid. (R)-2,3-Dihydroxy-3-methylbutanoate <=> 3-Methyl-2-oxobutanoic acid + H2O (R04441, EC 4.2.1.9). Catalysed by dihydroxy-acid dehydratase: ilvD (OTR81_14910).
5) 3-Methyl-2-oxobutanoic acid <=> L-Valine. L-Valine + 2-Oxoglutarate <=> 3-Methyl-2-oxobutanoic acid + L-Glutamate (R01214, EC 2.6.1.42). Catalysed by branched-chain amino acid aminotransferase: OTR81_15885.
6) New starting compound: 2-Oxobutanoate <=> (S)-2-Aceto-2-hydroxybutanoate. Pyruvate + 2-Oxobutanoate <=> (S)-2-Aceto-2-hydroxybutanoate + CO2 (R08648, EC 2.2.1.6). Catalysed by acetolactate synthase I/II/III large subunit: ilvB; acetolactate synthase I/III small subunit: ilvN.
7) (S)-2-Aceto-2-hydroxybutanoate <=> (R)-3-Hydroxy-3-methyl-2-oxopentanoate (R05069, EC 1.1.1.86). Catalysed by ketol-acid reductoisomerase: ilvC.
8) (R)-3-Hydroxy-3-methyl-2-oxopentanoate <=> (R)-2,3-Dihydroxy-3-methylpentanoate. (R)-2,3-Dihydroxy-3-methylpentanoate + NADP+ <=> (R)-3-Hydroxy-3-methyl-2-oxopentanoate + NADPH + H+ (R05068, EC 1.1.1.86). Catalysed by ketol-acid reductoisomerase: ilvC.
9) (R)-2,3-Dihydroxy-3-methylpentanoate <=> (S)-3-Methyl-2-oxopentanoic acid. (R)-2,3-Dihydroxy-3-methylpentanoate <=> (S)-3-Methyl-2-oxopentanoic acid + H2O (R05070, EC 4.2.1.9). Catalysed by dihydroxy-acid dehydratase: ilvD.
10) (S)-3-Methyl-2-oxopentanoic acid <=> L-Isoleucine. L-Isoleucine + 2-Oxoglutarate <=> (S)-3-Methyl-2-oxopentanoic acid + L-Glutamate (R02199, EC 2.6.1.42). Catalysed by branched-chain amino acid aminotransferase: OTR81_15885.

## Reaction sequence 2
1) 5-Phospho-alpha-D-ribose 1-diphosphate <=> 1-(5-Phospho-D-ribosyl)-ATP. 1-(5-Phospho-D-ribosyl)-ATP + Diphosphate <=> ATP + 5-Phospho-alpha-D-ribose 1-diphosphate (R01071, EC 2.4.2.17). Catalysed by ATP phosphoribosyltransferase: hisG (OTR81_07940); ATP phosphoribosyltransferase regulatory subunit: hisZ (OTR81_07945).
2) 1-(5-Phospho-D-ribosyl)-ATP <=> Phosphoribosyl-AMP. 1-(5-Phospho-D-ribosyl)-ATP + H2O <=> Phosphoribosyl-AMP + Diphosphate (R04035, EC 3.6.1.31). Catalysed by phosphoribosyl-ATP pyrophosphohydrolase: hisE (OTR81_07905).
3) Phosphoribosyl-AMP <=> 5-(5-Phospho-D-ribosylaminoformimino)-1-(5-phosphoribosyl)-imidazole-4-carboxamide. Phosphoribosyl-AMP + H2O <=> 5-(5-Phospho-D-ribosylaminoformimino)-1-(5-phosphoribosyl)-imidazole-4-carboxamide (R04037, EC 3.5.4.19). Catalysed by phosphoribosyl-AMP cyclohydrolase: hisI (OTR81_07910).
4) 5-(5-Phospho-D-ribosylaminoformimino)-1-(5-phosphoribosyl)-imidazole-4-carboxamide <=> N-(5'-Phospho-D-1'-ribulosylformimino)-5-amino-1-(5''-phospho-D-ribosyl)-4-imidazolecarboxamide (R04640, EC 5.3.1.16). Catalysed by phosphoribosylformimino-5-aminoimidazole carboxamide ribotide isomerase: hisA (OTR81_07920).
5) N-(5'-Phospho-D-1'-ribulosylformimino)-5-amino-1-(5''-phospho-D-ribosyl)-4-imidazolecarboxamide <=> D-erythro-1-(Imidazol-4-yl)glycerol 3-phosphate. N-(5'-Phospho-D-1'-ribulosylformimino)-5-amino-1-(5''-phospho-D-ribosyl)-4-imidazolecarboxamide + L-Glutamine <=> D-erythro-1-(Imidazol-4-yl)glycerol 3-phosphate + 1-(5'-Phosphoribosyl)-5-amino-4-imidazolecarboxamide + L-Glutamate (R04558, EC 4.3.2.10). Catalysed by imidazole glycerol-phosphate synthase subunit HisF: hisF (OTR81_07915); imidazole glycerol-phosphate synthase subunit HisH: hisH (OTR81_07925).
6) D-erythro-1-(Imidazol-4-yl)glycerol 3-phosphate <=> 3-(Imidazol-4-yl)-2-oxopropyl phosphate. D-erythro-1-(Imidazol-4-yl)glycerol 3-phosphate <=> 3-(Imidazol-4-yl)-2-oxopropyl phosphate + H2O (R03457, EC 4.2.1.19). Catalysed by imidazoleglycerol-phosphate dehydratase: hisB (OTR81_07930).
7) 3-(Imidazol-4-yl)-2-oxopropyl phosphate <=> L-Histidinol phosphate. L-Histidinol phosphate + 2-Oxoglutarate <=> 3-(Imidazol-4-yl)-2-oxopropyl phosphate + L-Glutamate (R03243, EC 2.6.1.9). Catalysed by histidinol-phosphate aminotransferase: hisC (OTR81_07900), hisC (OTR81_14640).
8) L-Histidinol phosphate <=> L-Histidinol. L-Histidinol phosphate + H2O <=> L-Histidinol + Orthophosphate (R03013, EC 3.1.3.15). Catalysed by histidinol-phosphatase (PHP family): hisJ (OTR81_07955).
9) L-Histidinol <=> L-Histidinal. L-Histidinol + NAD+ <=> L-Histidinal + NADH + H+ (R03012, EC 1.1.1.23). Catalysed by histidinol dehydrogenase: hisD (OTR81_07935).
10) L-Histidinal <=> L-Histidine. L-Histidinal + H2O + NAD+ <=> L-Histidine + NADH + H+ (R01163, EC 1.1.1.23). Catalysed by histidinol dehydrogenase: hisD.

## Reaction sequence 3
1) D-Glyceraldehyde 3-phosphate + Pyruvate <=> 1-Deoxy-D-xylulose 5-phosphate. Pyruvate + D-Glyceraldehyde 3-phosphate <=> 1-Deoxy-D-xylulose 5-phosphate + CO2 (R05636, EC 2.2.1.7). Catalysed by 1-deoxy-D-xylulose-5-phosphate synthase: dxs (OTR81_12980).
2) 1-Deoxy-D-xylulose 5-phosphate <=> 2-C-Methyl-D-erythritol 4-phosphate. 2-C-Methyl-D-erythritol 4-phosphate + NADP+ <=> 1-Deoxy-D-xylulose 5-phosphate + NADPH + H+ (R05688, EC 1.1.1.267). Catalysed by 1-deoxy-D-xylulose-5-phosphate reductoisomerase: OTR81_13240.
3) 2-C-Methyl-D-erythritol 4-phosphate <=> 4-(Cytidine 5'-diphospho)-2-C-methyl-D-erythritol. 2-C-Methyl-D-erythritol 4-phosphate + CTP <=> 4-(Cytidine 5'-diphospho)-2-C-methyl-D-erythritol + Diphosphate (R05633, EC 2.7.7.60). Catalysed by 2-C-methyl-D-erythritol 4-phosphate cytidylyltransferase: ispD (OTR81_03365).
4) 4-(Cytidine 5'-diphospho)-2-C-methyl-D-erythritol <=> 2-Phospho-4-(cytidine 5'-diphospho)-2-C-methyl-D-erythritol. 4-(Cytidine 5'-diphospho)-2-C-methyl-D-erythritol + ATP <=> 2-Phospho-4-(cytidine 5'-diphospho)-2-C-methyl-D-erythritol + ADP (R05634, EC 2.7.1.148). Catalysed by 4-diphosphocytidyl-2-C-methyl-D-erythritol kinase: ispE (OTR81_07050).
5) 2-Phospho-4-(cytidine 5'-diphospho)-2-C-methyl-D-erythritol <=> 2-C-Methyl-D-erythritol 2,4-cyclodiphosphate. 2-Phospho-4-(cytidine 5'-diphospho)-2-C-methyl-D-erythritol <=> 2-C-Methyl-D-erythritol 2,4-cyclodiphosphate + CMP (R05637, EC 4.6.1.12). Catalysed by 2-C-methyl-D-erythritol 2,4-cyclodiphosphate synthase: ispF (OTR81_03360).
6) 2-C-Methyl-D-erythritol 2,4-cyclodiphosphate <=> 1-Hydroxy-2-methyl-2-butenyl 4-diphosphate. 2-C-Methyl-D-erythritol 2,4-cyclodiphosphate + 2 Reduced ferredoxin <=> 1-Hydroxy-2-methyl-2-butenyl 4-diphosphate + H2O + 2 Oxidized ferredoxin (R08689, EC 1.17.7.1). Catalysed by (E)-4-hydroxy-3-methylbut-2-enyl-diphosphate synthase: ispG (OTR81_12530). Alternatively: 1-Hydroxy-2-methyl-2-butenyl 4-diphosphate + H2O + Oxidized flavodoxin <=> 2-C-Methyl-D-erythritol 2,4-cyclodiphosphate + Reduced flavodoxin (R10859, EC 1.17.7.3). Catalysed by (E)-4-hydroxy-3-methylbut-2-enyl-diphosphate synthase: ispG.
7) 1-Hydroxy-2-methyl-2-butenyl 4-diphosphate <=> Isopentenyl diphosphate. 1-Hydroxy-2-methyl-2-butenyl 4-diphosphate + 2 Reduced ferredoxin + 2 H+ <=> Isopentenyl diphosphate + 2 Oxidized ferredoxin + H2O (R05884, EC 1.17.7.4). Catalysed by 4-hydroxy-3-methylbut-2-en-1-yl diphosphate reductase: OTR81_12470.
8) Isopentenyl diphosphate <=> Dimethylallyl diphosphate (R01123, EC 5.3.3.2). Catalysed by isopentenyl-diphosphate Delta-isomerase: fni (OTR81_12885).

## Reaction sequence 4
1) Phosphoenolpyruvate + D-Erythrose 4-phosphate <=> 2-Dehydro-3-deoxy-D-arabino-heptonate 7-phosphate. Phosphoenolpyruvate + D-Erythrose 4-phosphate + H2O <=> 2-Dehydro-3-deoxy-D-arabino-heptonate 7-phosphate + Orthophosphate (R01826, EC 2.5.1.54). Catalysed by 3-deoxy-7-phosphoheptulonate synthase / chorismate mutase: OTR81_11570.
2) 2-Dehydro-3-deoxy-D-arabino-heptonate 7-phosphate <=> 3-Dehydroquinate. 2-Dehydro-3-deoxy-D-arabino-heptonate 7-phosphate <=> 3-Dehydroquinate + Orthophosphate (R03083, EC 4.2.3.4). Catalysed by 3-dehydroquinate synthase: aroB (OTR81_14650).
3) 3-Dehydroquinate <=> 3-Dehydroshikimate. 3-Dehydroquinate <=> 3-Dehydroshikimate + H2O (R03084, EC 4.2.1.10). Catalysed by 3-dehydroquinate dehydratase I: aroD (OTR81_03030).
4) 3-Dehydroshikimate <=> Shikimate. Shikimate + NADP+ <=> 3-Dehydroshikimate + NADPH + H+ (R02413, EC 1.1.1.25). Catalysed by shikimate dehydrogenase: aroE (OTR81_12280).
5) Shikimate <=> Shikimate 3-phosphate. ATP + Shikimate <=> ADP + Shikimate 3-phosphate (R02412, EC 2.7.1.71). Catalysed by shikimate kinase: OTR81_13105.
6) Shikimate 3-phosphate <=> 5-O-(1-Carboxyvinyl)-3-phosphoshikimate. Phosphoenolpyruvate + Shikimate 3-phosphate <=> Orthophosphate + 5-O-(1-Carboxyvinyl)-3-phosphoshikimate (R03460, EC 2.5.1.19). Catalysed by 3-phosphoshikimate 1-carboxyvinyltransferase: aroA (OTR81_14630).
7) 5-O-(1-Carboxyvinyl)-3-phosphoshikimate <=> Chorismate. 5-O-(1-Carboxyvinyl)-3-phosphoshikimate <=> Chorismate + Orthophosphate (R01714, EC 4.2.3.5). Catalysed by chorismate synthase: aroC (OTR81_14655).

## Reaction sequence 5
1) Chorismate <=> Anthranilate. Chorismate + Ammonia <=> Anthranilate + Pyruvate + H2O (R00985, EC 4.1.3.27). Catalysed by anthranilate synthase component I: trpE (OTR81_11405); anthranilate synthase component II: OTR81_11410. Alternatively: Chorismate + L-Glutamine <=> Anthranilate + Pyruvate + L-Glutamate (R00986, EC 4.1.3.27). Catalysed by anthranilate synthase component I: trpE; anthranilate synthase component II: OTR81_11410.
2) Anthranilate <=> N-(5-Phospho-D-ribosyl)anthranilate. N-(5-Phospho-D-ribosyl)anthranilate + Diphosphate <=> Anthranilate + 5-Phospho-alpha-D-ribose 1-diphosphate (R01073, EC 2.4.2.18). Catalysed by anthranilate phosphoribosyltransferase: trpD (OTR81_11415).
3) N-(5-Phospho-D-ribosyl)anthranilate <=> 1-(2-Carboxyphenylamino)-1-deoxy-D-ribulose 5-phosphate (R03509, EC 5.3.1.24). Catalysed by phosphoribosylanthranilate isomerase: OTR81_11425.
4) 1-(2-Carboxyphenylamino)-1-deoxy-D-ribulose 5-phosphate <=> Indoleglycerol phosphate. 1-(2-Carboxyphenylamino)-1-deoxy-D-ribulose 5-phosphate <=> Indoleglycerol phosphate + CO2 + H2O (R03508, EC 4.1.1.48). Catalysed by indole-3-glycerol phosphate synthase: trpC (OTR81_11420).
5) Indoleglycerol phosphate <=> L-Tryptophan. L-Serine + Indoleglycerol phosphate <=> L-Tryptophan + D-Glyceraldehyde 3-phosphate + H2O (R02722, EC 4.2.1.20). Catalysed by tryptophan synthase alpha chain: trpA (OTR81_11435); tryptophan synthase beta chain: trpB (OTR81_11430).

## Reaction sequence 6
1) L-Aspartate <=> 4-Phospho-L-aspartate. ATP + L-Aspartate <=> ADP + 4-Phospho-L-aspartate (R00480, EC 2.7.2.4). Catalysed by aspartate kinase: OTR81_00455, dapG (OTR81_12595), OTR81_13705.
2) 4-Phospho-L-aspartate <=> L-Aspartate 4-semialdehyde. L-Aspartate 4-semialdehyde + Orthophosphate + NADP+ <=> 4-Phospho-L-aspartate + NADPH + H+ (R02291, EC 1.2.1.11). Catalysed by aspartate-semialdehyde dehydrogenase: OTR81_12590.
3) L-Aspartate 4-semialdehyde <=> L-Homoserine. L-Homoserine + NAD+ <=> L-Aspartate 4-semialdehyde + NADH + H+ (R01773, EC 1.1.1.3). Catalysed by homoserine dehydrogenase: OTR81_02445. Alternatively: L-Homoserine + NADP+ <=> L-Aspartate 4-semialdehyde + NADPH + H+ (R01775, EC 1.1.1.3). Catalysed by homoserine dehydrogenase: OTR81_02445.
4) L-Homoserine <=> O-Phospho-L-homoserine. ATP + L-Homoserine <=> ADP + O-Phospho-L-homoserine (R01771, EC 2.7.1.39). Catalysed by homoserine kinase: thrB (OTR81_02435).
5) O-Phospho-L-homoserine <=> L-Threonine. O-Phospho-L-homoserine + H2O <=> L-Threonine + Orthophosphate (R01466, EC 4.2.3.1). Catalysed by threonine synthase: thrC (OTR81_02440).

## Reaction sequence 7
1) L-Valine <=> 3-Methyl-2-oxobutanoic acid. Reaction R01214 (OTR81_15885), as in step 5 of reaction sequence 1.
2) 3-Methyl-2-oxobutanoic acid <=> 2-Dehydropantoate. 5,10-Methylenetetrahydrofolate + 3-Methyl-2-oxobutanoic acid + H2O <=> Tetrahydrofolate + 2-Dehydropantoate (R01226, EC 2.1.2.11). Catalysed by 3-methyl-2-oxobutanoate hydroxymethyltransferase: panB (OTR81_14515).
3) 2-Dehydropantoate <=> (R)-Pantoate. (R)-Pantoate + NADP+ <=> 2-Dehydropantoate + NADPH + H+ (R02472, EC 1.1.1.169). Catalysed by 2-dehydropantoate 2-reductase: OTR81_15080.
4) New starting compound: L-Aspartate <=> beta-Alanine. L-Aspartate <=> beta-Alanine + CO2 (R00489, EC 4.1.1.11, 4.1.1.15). Catalysed by aspartate 1-decarboxylase: OTR81_14505; glutamate decarboxylase: OTR81_04090, OTR81_09035.
5) (R)-Pantoate + beta-Alanine <=> Pantothenate. ATP + (R)-Pantoate + beta-Alanine <=> AMP + Diphosphate + Pantothenate (R02473, EC 6.3.2.1). Catalysed by pantoate--beta-alanine ligase: panC (OTR81_14510).

## Reaction sequence 8
1) 3-Methyl-2-oxobutanoic acid + Acetyl-CoA <=> alpha-Isopropylmalate. alpha-Isopropylmalate + CoA <=> Acetyl-CoA + 3-Methyl-2-oxobutanoic acid + H2O (R01213, EC 2.3.3.13). Catalysed by 2-isopropylmalate synthase: OTR81_14930.
2) alpha-Isopropylmalate <=> (2R,3S)-3-Isopropylmalate. alpha-Isopropylmalate <=> 2-Isopropylmaleate + H2O (R03968, EC 4.2.1.33). Catalysed by 3-isopropylmalate/(R)-2-methylmalate dehydratase large subunit: leuC (OTR81_14940); 3-isopropylmalate/(R)-2-methylmalate dehydratase small subunit: leuD (OTR81_14945). Then: (2R,3S)-3-Isopropylmalate <=> 2-Isopropylmaleate + H2O (R04001, EC 4.2.1.33). Catalysed by 3-isopropylmalate/(R)-2-methylmalate dehydratase large subunit: leuC; 3-isopropylmalate/(R)-2-methylmalate dehydratase small subunit: leuD.
3) (2R,3S)-3-Isopropylmalate => 4-Methyl-2-oxopentanoate. (2R,3S)-3-Isopropylmalate + NAD+ <=> (2S)-2-Isopropyl-3-oxosuccinate + NADH + H+ (R04426, EC 1.1.1.85). Catalysed by 3-isopropylmalate dehydrogenase: leuB (OTR81_14935). Then: 4-Methyl-2-oxopentanoate + CO2 <=> (2S)-2-Isopropyl-3-oxosuccinate (R01652). Non-enzymatic.

## Reaction sequence 9
1) Dimethylallyl diphosphate + Isopentenyl diphosphate <=> Geranyl diphosphate. Dimethylallyl diphosphate + Isopentenyl diphosphate <=> Diphosphate + Geranyl diphosphate (R01658, EC 2.5.1.1). Catalysed by geranylgeranyl diphosphate synthase, type II: OTR81_12985.
2) Geranyl diphosphate + Isopentenyl diphosphate <=> trans,trans-Farnesyl diphosphate. Geranyl diphosphate + Isopentenyl diphosphate <=> Diphosphate + trans,trans-Farnesyl diphosphate (R02003, EC 2.5.1.10). Catalysed by geranylgeranyl diphosphate synthase, type II: OTR81_12985.
3) trans,trans-Farnesyl diphosphate + Isopentenyl diphosphate <=> Geranylgeranyl diphosphate. trans,trans-Farnesyl diphosphate + Isopentenyl diphosphate <=> Diphosphate + Geranylgeranyl diphosphate (R02061, EC 2.5.1.29). Catalysed by geranylgeranyl diphosphate synthase, type II: OTR81_12985.

## Reaction sequence 10
1) L-Serine <=> O-Acetyl-L-serine. L-Serine + Acetyl-CoA <=> O-Acetyl-L-serine + CoA (R00586, EC 2.3.1.30). Catalysed by serine O-acetyltransferase: cysE (OTR81_03345).
2) O-Acetyl-L-serine + Hydrogen sulfide <=> L-Cysteine. O-Acetyl-L-serine + Hydrogen sulfide <=> L-Cysteine + Acetate (R00897, EC 2.5.1.47). Catalysed by cysteine synthase: cysK (OTR81_03525).

## Reaction sequence 11 (genes listed for only part of it)
1) L-Glutamate <=> L-Glutamyl-tRNA(Glu). Reaction R05578. No gene is listed for this step.
2) L-Glutamyl-tRNA(Glu) <=> (S)-4-Amino-5-oxopentanoate. L-Glutamyl-tRNA(Glu) + NADPH + H+ <=> (S)-4-Amino-5-oxopentanoate + tRNA(Glu) + NADP+ (R04109, EC 1.2.1.70). Catalysed by glutamyl-tRNA reductase: hemA (OTR81_11895).
3) (S)-4-Amino-5-oxopentanoate <=> 5-Aminolevulinate. 5-Aminolevulinate <=> (S)-4-Amino-5-oxopentanoate (R02272, EC 5.4.3.8). Catalysed by glutamate-1-semialdehyde 2,1-aminomutase: OTR81_11080, hemL (OTR81_11915).
4) 5-Aminolevulinate <=> Porphobilinogen. 2 5-Aminolevulinate <=> Porphobilinogen + 2 H2O (R00036, EC 4.2.1.24). Catalysed by porphobilinogen synthase: hemB (OTR81_11910).
5) Porphobilinogen <=> Hydroxymethylbilane. 4 Porphobilinogen + H2O <=> Hydroxymethylbilane + 4 Ammonia (R00084, EC 2.5.1.61). Catalysed by hydroxymethylbilane synthase: hemC (OTR81_11900).
6) Hydroxymethylbilane <=> Uroporphyrinogen III. Hydroxymethylbilane <=> Uroporphyrinogen III + H2O (R03165, EC 4.2.1.75). Catalysed by uroporphyrinogen-III synthase: OTR81_11905; uroporphyrinogen III methyltransferase / synthase: cobA (OTR81_03585).
7) Uroporphyrinogen III <=> Coproporphyrinogen III. Uroporphyrinogen III <=> Coproporphyrinogen III + 4 CO2 (R03197, EC 4.1.1.37). Catalysed by uroporphyrinogen decarboxylase: hemE (OTR81_08605).
8) Coproporphyrinogen III <=> Protoporphyrinogen IX. Coproporphyrinogen III + 2 S-Adenosyl-L-methionine <=> Protoporphyrinogen IX + 2 CO2 + 2 L-Methionine + 2 5'-Deoxyadenosine (R06895, EC 1.3.98.3). Catalysed by oxygen-independent coproporphyrinogen III oxidase: hemW (OTR81_12340).
9) Protoporphyrinogen IX <=> Protoporphyrin. Protoporphyrinogen IX + 3 Oxygen <=> Protoporphyrin + 3 Hydrogen peroxide (R03222, EC 1.3.3.4). Catalysed by protoporphyrinogen/coproporphyrinogen III oxidase: hemG (OTR81_00215), hemY (OTR81_08615).
10) Protoporphyrin <=> Heme. Protoporphyrin + Fe2+ <=> Heme + 2 H+ (R00310, EC 4.98.1.1). Catalysed by protoporphyrin/coproporphyrin ferrochelatase: hemH (OTR81_08610).

## Reaction sequence 12 (genes listed for only part of it)
1) Chorismate <=> Isochorismate (R01717, EC 5.4.4.2). Catalysed by menaquinone-specific isochorismate synthase: OTR81_11250.
2) Isochorismate <=> 2-Succinyl-5-enolpyruvyl-6-hydroxy-3-cyclohexene-1-carboxylate. Isochorismate + 2-Oxoglutarate <=> 2-Succinyl-5-enolpyruvyl-6-hydroxy-3-cyclohexene-1-carboxylate + CO2 (R08165, EC 2.2.1.9). Catalysed by 2-succinyl-5-enolpyruvyl-6-hydroxy-3-cyclohexene-1-carboxylate synthase: menD (OTR81_11255).
3) 2-Succinyl-5-enolpyruvyl-6-hydroxy-3-cyclohexene-1-carboxylate <=> (1R,6R)-6-Hydroxy-2-succinylcyclohexa-2,4-diene-1-carboxylate. 2-Succinyl-5-enolpyruvyl-6-hydroxy-3-cyclohexene-1-carboxylate <=> (1R,6R)-6-Hydroxy-2-succinylcyclohexa-2,4-diene-1-carboxylate + Pyruvate (R08166, EC 4.2.99.20). Catalysed by 2-succinyl-6-hydroxy-2,4-cyclohexadiene-1-carboxylate synthase: menH (OTR81_11260).
4) (1R,6R)-6-Hydroxy-2-succinylcyclohexa-2,4-diene-1-carboxylate <=> 2-Succinylbenzoate. 2-Succinylbenzoate + H2O <=> (1R,6R)-6-Hydroxy-2-succinylcyclohexa-2,4-diene-1-carboxylate (R04031, EC 4.2.1.113). Catalysed by o-succinylbenzoate synthase: menC (OTR81_02300).
5) 2-Succinylbenzoate <=> 2-Succinylbenzoyl-CoA. ATP + 2-Succinylbenzoate + CoA <=> AMP + Diphosphate + 2-Succinylbenzoyl-CoA (R04030, EC 6.2.1.26). Catalysed by o-succinylbenzoate---CoA ligase: OTR81_11270.
6) 2-Succinylbenzoyl-CoA <=> 1,4-Dihydroxy-2-naphthoyl-CoA. 2-Succinylbenzoyl-CoA <=> 1,4-Dihydroxy-2-naphthoyl-CoA + H2O (R07263, EC 4.1.3.36). Catalysed by naphthoate synthase: menB (OTR81_11265).
7) 1,4-Dihydroxy-2-naphthoyl-CoA <=> 1,4-Dihydroxy-2-naphthoate. Reaction R07262. No gene is listed for this step.
8) 1,4-Dihydroxy-2-naphthoate + all-trans-Polyprenyl diphosphate <=> Demethylmenaquinol. all-trans-Polyprenyl diphosphate + 1,4-Dihydroxy-2-naphthoate <=> Demethylmenaquinol + Diphosphate + CO2 (R10757, EC 2.5.1.74). Catalysed by 1,4-dihydroxy-2-naphthoate polyprenyltransferase: OTR81_11245.
9) Demethylmenaquinol <=> Menaquinol. Demethylmenaquinol + S-Adenosyl-L-methionine <=> Menaquinol + S-Adenosyl-L-homocysteine (R09736, EC 2.1.1.163). Catalysed by demethylmenaquinone methyltransferase / 2-methoxy-6-polyprenyl-1,4-benzoquinol methylase: OTR81_14670.

## Reaction sequence 13 (genes listed for only part of it)
1) L-Aspartate <=> 4-Phospho-L-aspartate. Reaction R00480 (OTR81_00455, dapG, OTR81_13705), as in step 1 of reaction sequence 6.
2) 4-Phospho-L-aspartate <=> L-Aspartate 4-semialdehyde. Reaction R02291 (OTR81_12590), as in step 2 of reaction sequence 6.
3) L-Aspartate 4-semialdehyde <=> (2S,4S)-4-Hydroxy-2,3,4,5-tetrahydrodipicolinate. L-Aspartate 4-semialdehyde + Pyruvate <=> (2S,4S)-4-Hydroxy-2,3,4,5-tetrahydrodipicolinate + H2O (R10147, EC 4.3.3.7). Catalysed by 4-hydroxy-tetrahydrodipicolinate synthase: dapA (OTR81_12600).
4) (2S,4S)-4-Hydroxy-2,3,4,5-tetrahydrodipicolinate <=> 2,3,4,5-Tetrahydrodipicolinate. 2,3,4,5-Tetrahydrodipicolinate + NAD+ + H2O <=> (2S,4S)-4-Hydroxy-2,3,4,5-tetrahydrodipicolinate + NADH + H+ (R04198, EC 1.17.1.8). Catalysed by 4-hydroxy-tetrahydrodipicolinate reductase: dapB (OTR81_14545). Alternatively: 2,3,4,5-Tetrahydrodipicolinate + NADP+ + H2O <=> (2S,4S)-4-Hydroxy-2,3,4,5-tetrahydrodipicolinate + NADPH + H+ (R04199, EC 1.17.1.8). Catalysed by 4-hydroxy-tetrahydrodipicolinate reductase: dapB.
5) 2,3,4,5-Tetrahydrodipicolinate <=> LL-2,6-Diaminoheptanedioate. Reaction R07613. No gene is listed for this step.
6) LL-2,6-Diaminoheptanedioate <=> meso-2,6-Diaminoheptanedioate (R02735, EC 5.1.1.7). Catalysed by diaminopimelate epimerase: dapF (OTR81_14965).
7) meso-2,6-Diaminoheptanedioate <=> L-Lysine. meso-2,6-Diaminoheptanedioate <=> L-Lysine + CO2 (R00451, EC 4.1.1.20). Catalysed by diaminopimelate decarboxylase: lysA (OTR81_14780).

## Reaction sequence 14 (genes listed for only part of it)
1) L-Glutamyl-tRNA(Glu) <=> (S)-4-Amino-5-oxopentanoate. Reaction R04109 (hemA), as in step 2 of reaction sequence 11.
2) (S)-4-Amino-5-oxopentanoate <=> 5-Aminolevulinate. Reaction R02272 (OTR81_11080, hemL), as in step 3 of reaction sequence 11.
3) 5-Aminolevulinate <=> Porphobilinogen. Reaction R00036 (hemB), as in step 4 of reaction sequence 11.
4) Porphobilinogen <=> Hydroxymethylbilane. Reaction R00084 (hemC), as in step 5 of reaction sequence 11.
5) Hydroxymethylbilane <=> Uroporphyrinogen III. Reaction R03165 (OTR81_11905, cobA), as in step 6 of reaction sequence 11.
6) Uroporphyrinogen III <=> Precorrin 2. 2 S-Adenosyl-L-methionine + Uroporphyrinogen III <=> 2 S-Adenosyl-L-homocysteine + Precorrin 2 (R03194, EC 2.1.1.107). Catalysed by uroporphyrinogen III methyltransferase / synthase: cobA.
7) Precorrin 2 <=> Sirohydrochlorin. Precorrin 2 + NAD+ <=> Sirohydrochlorin + NADH + H+ (R03947, EC 1.3.1.76). Catalysed by precorrin-2 dehydrogenase: OTR81_03600.
8) Sirohydrochlorin <=> Siroheme. Reaction R02864. No gene is listed for this step.

## Reaction sequence 15 (genes listed for only part of it)
1) Ammonia <=> L-Glutamine. ATP + L-Glutamate + Ammonia <=> ADP + Orthophosphate + L-Glutamine (R00253, EC 6.3.1.2). Catalysed by glutamine synthetase: glnA (OTR81_13410).
2) L-Glutamine <=> Carbamoyl phosphate. 2 ATP + L-Glutamine + HCO3- + H2O <=> 2 ADP + Orthophosphate + L-Glutamate + Carbamoyl phosphate (R00575, EC 6.3.5.5). Catalysed by carbamoyl-phosphate synthase large subunit: carB (OTR81_14185); carbamoyl-phosphate synthase small subunit: OTR81_14190.
3) Carbamoyl phosphate <=> L-Citrulline. Carbamoyl phosphate + L-Ornithine <=> Orthophosphate + L-Citrulline (R01398, EC 2.1.3.3). Catalysed by ornithine carbamoyltransferase: argF (OTR81_11640).
4) L-Citrulline <=> N-(L-Arginino)succinate. ATP + L-Citrulline + L-Aspartate <=> AMP + Diphosphate + N-(L-Arginino)succinate (R01954, EC 6.3.4.5). Catalysed by argininosuccinate synthase: OTR81_09400.
5) N-(L-Arginino)succinate <=> L-Arginine. N-(L-Arginino)succinate <=> Fumarate + L-Arginine (R01086, EC 4.3.2.1). Catalysed by argininosuccinate lyase: argH (OTR81_09395).
6) L-Arginine <=> CO2 + Ammonia. Reaction R13308. No gene is listed for this step.

## Reaction sequence 16
1) Chorismate <=> Prephenate (R01715, EC 5.4.99.5). Catalysed by chorismate mutase: aroH (OTR81_14645); 3-deoxy-7-phosphoheptulonate synthase / chorismate mutase: OTR81_11570.
2) Prephenate <=> Phenylpyruvate. Prephenate <=> Phenylpyruvate + H2O + CO2 (R01373, EC 4.2.1.51). Catalysed by prephenate dehydratase: pheA (OTR81_12005).
3) Phenylpyruvate <=> L-Phenylalanine. L-Phenylalanine + 2-Oxoglutarate <=> Phenylpyruvate + L-Glutamate (R00694, EC 2.6.1.1, 2.6.1.9). Catalysed by aspartate aminotransferase: OTR81_14490; histidinol-phosphate aminotransferase: hisC.

## Reaction sequence 17 (genes listed for only part of it)
1) D-Glucose 1-phosphate <=> ADP-glucose. ATP + D-Glucose 1-phosphate <=> Diphosphate + ADP-glucose (R00948, EC 2.7.7.27). Catalysed by glucose-1-phosphate adenylyltransferase: glgD (OTR81_15400), OTR81_15405.
2) ADP-glucose <=> Amylose. ADP-glucose + Amylose <=> ADP + Amylose (R02421, EC 2.4.1.21). Catalysed by starch synthase: glgA (OTR81_15395).
3) Amylose <=> Starch (R02110, EC 2.4.1.18). Catalysed by 1,4-alpha-glucan branching enzyme: glgB (OTR81_15410).
4) Starch <=> Maltodextrin. Reaction R11261. No gene is listed for this step.
5) Maltodextrin <=> 1-alpha-D-[(1->4)-alpha-D-Glucosyl](n-1)-alpha-D-glucopyranoside. Reaction R01824. No gene is listed for this step.
6) 1-alpha-D-[(1->4)-alpha-D-Glucosyl](n-1)-alpha-D-glucopyranoside <=> alpha,alpha-Trehalose. Reaction R11256. No gene is listed for this step.

## Further reactions
- 15-cis-Phytoene <=> all-trans-Phytofluene. 15-cis-Phytoene + Acceptor <=> all-trans-Phytofluene + Reduced acceptor (R09692, EC 1.3.99.28, 1.3.99.29, 1.3.99.31). Catalysed by phytoene desaturase: crtI (OTR81_09740).
- all-trans-Phytofluene <=> all-trans-zeta-Carotene. all-trans-Phytofluene + Acceptor <=> all-trans-zeta-Carotene + Reduced acceptor (R04787, EC 1.3.99.28, 1.3.99.29, 1.3.99.31). Catalysed by phytoene desaturase: crtI.
- all-trans-zeta-Carotene <=> all-trans-Neurosporene. all-trans-zeta-Carotene + Reduced acceptor + Oxygen <=> all-trans-Neurosporene + 2 H2O + Acceptor (R04798, EC 1.3.99.26, 1.3.99.28, 1.3.99.31). Catalysed by phytoene desaturase: crtI.
- all-trans-Neurosporene <=> Lycopene. all-trans-Neurosporene + Reduced acceptor + Oxygen <=> Lycopene + Acceptor + 2 H2O (R04800, EC 1.3.99.26, 1.3.99.31). Catalysed by phytoene desaturase: crtI.
- Hydrogen peroxide <=> Oxygen. 2 Hydrogen peroxide <=> Oxygen + 2 H2O (R00009, EC 1.11.1.6). Catalysed by catalase: OTR81_04950.
- Glycine <=> L-Serine. 5,10-Methylenetetrahydrofolate + Glycine + H2O <=> Tetrahydrofolate + L-Serine (R00945, EC 2.1.2.1). Catalysed by glycine hydroxymethyltransferase: OTR81_02400.
- Glycine <=> Ammonia. Glycine + Tetrahydrofolate + NAD+ <=> 5,10-Methylenetetrahydrofolate + Ammonia + CO2 + NADH + H+ (R01221, EC 1.4.1.27). Catalysed by glycine cleavage system P protein (glycine dehydrogenase) subunit 1: gcvPA (OTR81_13060); glycine cleavage system P protein (glycine dehydrogenase) subunit 2: gcvPB (OTR81_13055); dihydrolipoyl dehydrogenase: lpdA (OTR81_10045), lpdA (OTR81_12950); glycine cleavage system T protein (aminomethyltransferase): gcvT (OTR81_13065); glycine cleavage system H protein: gcvH (OTR81_01365).
- 5-Amino-6-(5'-phospho-D-ribitylamino)uracil <=> 5-Amino-6-(1-D-ribitylamino)uracil. 5-Amino-6-(5'-phospho-D-ribitylamino)uracil + H2O <=> 5-Amino-6-(1-D-ribitylamino)uracil + Orthophosphate (R07280, EC 3.1.3.104). Catalysed by FMN hydrolase / 5-amino-6-(5-phospho-D-ribitylamino)uracil phosphatase: OTR81_10370; 5-amino-6-(5-phospho-D-ribitylamino)uracil phosphatase: OTR81_08400.
- Riboflavin <=> FMN. ATP + Riboflavin <=> ADP + FMN (R00549, EC 2.7.1.26). Catalysed by riboflavin kinase / FMN adenylyltransferase: OTR81_13180.
- FMN <=> FAD. ATP + FMN <=> Diphosphate + FAD (R00161, EC 2.7.7.2). Catalysed by riboflavin kinase / FMN adenylyltransferase: OTR81_13180.
- 2-Methoxy-6-all-trans-polyprenyl-1,4-benzoquinol <=> 5-Methoxy-2-methyl-3-(all-trans-polyprenyl)benzene-1,4-diol. S-Adenosyl-L-methionine + 2-Methoxy-6-all-trans-polyprenyl-1,4-benzoquinol <=> S-Adenosyl-L-homocysteine + 5-Methoxy-2-methyl-3-(all-trans-polyprenyl)benzene-1,4-diol (R09737, EC 2.1.1.201). Catalysed by demethylmenaquinone methyltransferase / 2-methoxy-6-polyprenyl-1,4-benzoquinol methylase: OTR81_14670.
- D-Fructose 6-phosphate <=> D-Mannose 6-phosphate. D-Mannose 6-phosphate <=> D-Fructose 6-phosphate (R00772, EC 5.3.1.8). Catalysed by mannose-6-phosphate isomerase: manA (OTR81_00650).
- Anthraniloyl-CoA <=> 2-Methylquinolin-4-ol. Anthraniloyl-CoA + 2 Malonyl-CoA <=> 2-Methylquinolin-4-ol + 3 CO2 + 3 CoA (R12049, EC 2.3.1.-). Catalysed by acyl carrier protein: OTR81_13940.
- Indoleglycerol phosphate <=> Indole. Indoleglycerol phosphate <=> Indole + D-Glyceraldehyde 3-phosphate (R02340, EC 4.2.1.20). Catalysed by tryptophan synthase alpha chain: trpA; tryptophan synthase beta chain: trpB.
- L-Methionine <=> S-Adenosyl-L-methionine. Orthophosphate + Diphosphate + S-Adenosyl-L-methionine <=> ATP + L-Methionine + H2O (R00177, EC 2.5.1.6). Catalysed by S-adenosylmethionine synthetase: metK (OTR81_11305).
- Acetyl-CoA + Oxaloacetate <=> Citrate. Citrate + CoA <=> Acetyl-CoA + H2O + Oxaloacetate (R00351, EC 2.3.3.5). Catalysed by 2-methylcitrate synthase: citZ (OTR81_11845).
- Citrate <=> cis-Aconitate. Citrate <=> cis-Aconitate + H2O (R01325, EC 4.2.1.3). Catalysed by aconitate hydratase A / 2-methylisocitrate dehydratase: acnA (OTR81_13310).
- cis-Aconitate <=> Isocitrate. Isocitrate <=> cis-Aconitate + H2O (R01900, EC 4.2.1.3). Catalysed by aconitate hydratase A / 2-methylisocitrate dehydratase: acnA.
- Fe-coproporphyrin III <=> Heme. Fe-coproporphyrin III + 2 Hydrogen peroxide <=> Heme + 2 CO2 + 4 H2O (R11522, EC 1.3.98.5). Catalysed by hydrogen peroxide-dependent heme synthase: OTR81_00655.
- L-Arogenate <=> L-Phenylalanine. L-Arogenate <=> L-Phenylalanine + H2O + CO2 (R00691, EC 4.2.1.51). Catalysed by prephenate dehydratase: pheA.
- trans,trans-Farnesyl diphosphate <=> di-trans,poly-cis-Undecaprenyl diphosphate. trans,trans-Farnesyl diphosphate + 8 Isopentenyl diphosphate <=> di-trans,poly-cis-Undecaprenyl diphosphate + 8 Diphosphate (R06447, EC 2.5.1.31). Catalysed by undecaprenyl diphosphate synthase: OTR81_13250.
- trans,trans-Farnesyl diphosphate <=> all-trans-Heptaprenyl diphosphate. trans,trans-Farnesyl diphosphate + 4 Isopentenyl diphosphate <=> all-trans-Heptaprenyl diphosphate + 4 Diphosphate (R09247, EC 2.5.1.30). Catalysed by heptaprenyl diphosphate synthase component 1: OTR81_14675; heptaprenyl diphosphate synthase component 2: hepT (OTR81_14665).
- Acyl-carrier protein + Malonyl-CoA <=> Malonyl-[acyl-carrier protein]. Malonyl-CoA + Acyl-carrier protein <=> CoA + Malonyl-[acyl-carrier protein] (R01626, EC 2.3.1.39). Catalysed by [acyl-carrier-protein] S-malonyltransferase: fabD (OTR81_13955).
- Acetyl-CoA <=> Malonyl-CoA. ATP + Acetyl-CoA + HCO3- <=> ADP + Orthophosphate + Malonyl-CoA (R00742, EC 6.4.1.2). Catalysed by acetyl-CoA carboxylase, biotin carboxylase subunit: accC (OTR81_13015); acetyl-CoA carboxylase carboxyl transferase subunit alpha: OTR81_11820; acetyl-CoA carboxylase carboxyl transferase subunit beta: accD (OTR81_11815); acetyl-CoA carboxylase biotin carboxyl carrier protein: accB (OTR81_13020).

The pathway described above: Biosynthesis of secondary metabolites - Paenilisteria newyorkensis
KEGG pathway lnw01110
Class: Pathway map
